One subsystem of Lactobacillus reuteri strain 601f (Tjmoutinho/Lactobacillus), a genome-scale metabolic model of Limosilactobacillus reuteri: 10 reactions and 17 genes.
The model file names no subsystems; reactions are grouped by the subsystem or pathway that their identifiers have in BiGG, VMH, KEGG or MetaCyc, so a group may be only a fragment of its pathway.

1. ATP:D-ribulose 5-phosphotransferase, EC 2.7.1.16, 2.7.1.47
   ATP + D-Ribulose ⇌ ADP + H+ + D-Ribulose5-phosphate  (cytosol)
   Genes: (1598_._322_._peg_._1398 or 1598_._322_._peg_._1399) or 1598_._322_._peg_._2074

2. D-xylose aldose-ketose-isomerase, EC 5.3.1.5
   Xylose ⇌ D-Lyxulose  (cytosol)
   Genes: 1598_._322_._peg_._1707 or 1598_._322_._peg_._1096

3. ATP:D-xylulose 5-phosphotransferase, EC 2.7.1.17
   ATP + D-Lyxulose ⇌ ADP + H+ + D-Xylulose5-phosphate  (cytosol)
   Genes: 1598_._322_._peg_._1706

4. L-ribulose-5-phosphate 4-epimerase, EC 5.1.3.4
   L-ribulose-5-phosphate ⇌ D-Xylulose5-phosphate  (cytosol)
   Genes: 1598_._322_._peg_._1397

5. UTP:alpha-D-glucose-1-phosphate uridylyltransferase, EC 2.7.7.9
   UTP + Glucose-1-phosphate ⇌ PPi + UDP-glucose  (cytosol)
   Genes: 1598_._322_._peg_._871

6. L-Arabitol:NADP+ 1-oxidoreductase, EC 1.1.1.21
   NADP + L-Lyxitol ⇌ NADPH + H+ + L-Arabinose  (cytosol)
   Genes: 1598_._322_._peg_._1134 or 1598_._322_._peg_._1394 or 1598_._322_._peg_._2347 or 1598_._322_._peg_._598 or 1598_._322_._peg_._89

7. L-Arabinose aldose-ketose-isomerase, EC 5.3.1.4
   L-Arabinose ⇌ L-Ribulose  (cytosol)
   Genes: 1598_._322_._peg_._1396 or 1598_._322_._peg_._529

8. ATP:L-ribulose 5-phosphotransferase, EC 2.7.1.16
   ATP + L-Ribulose ⇌ ADP + H+ + L-ribulose-5-phosphate  (cytosol)
   Genes: 1598_._322_._peg_._1398 or 1598_._322_._peg_._1399

9. L-ribulose-5-phosphate 3-epimerase, EC 5.-.-.-, 5.1.3.1, 5.1.3.22
   L-ribulose-5-phosphate ⇌ L-Xylulose 5-phosphate  (cytosol)
   Genes: 1598_._322_._peg_._38

10. L-xylulose 1-phosphate glycolaldehyde-lyase (glycerone-phosphate-forming), EC 4.1.2.19
   L-Xylulose 1-phosphate ⇌ Glycerone-phosphate + Glycolaldehyde  (cytosol)
   Genes: 1598_._322_._peg_._2090

Genes: 1598_._322_._peg_._1706, 1598_._322_._peg_._1397, 1598_._322_._peg_._1398, 1598_._322_._peg_._1399, 1598_._322_._peg_._2074, 1598_._322_._peg_._1396, 1598_._322_._peg_._529, 1598_._322_._peg_._1707, 1598_._322_._peg_._1096, 1598_._322_._peg_._871, 1598_._322_._peg_._38, 1598_._322_._peg_._1134, 1598_._322_._peg_._1394, 1598_._322_._peg_._2347, 1598_._322_._peg_._598, 1598_._322_._peg_._89, 1598_._322_._peg_._2090

Subsystem: Pentose and glucuronate interconversions